Pathway: 2-Oxocarboxylic acid metabolism - Streptomyces sp. SCPE 10
KEGG pathway stsc01210
Organism: Streptomyces sp. SCPE 10
Projected from a reference pathway through KEGG orthologs, so not all of it need apply to this organism.
Only part of this genome's gene assignments is listed here.
Class: Pathway map

2-Oxocarboxylic acids, also called 2-oxo acids and alpha-keto acids, are the most elementary set of metabolites that includes pyruvate (2-oxopropanoate), 2-oxobutanoate, oxaloacetate (2-oxosuccinate) and 2-oxoglutarate. This diagram illustrates the architecture of chain extension and modification reaction modules for 2-oxocarboxylic acids. The chain extension module RM001 is a tricarboxylic pathway where acetyl-CoA derived carbon is used to extend the chain length by one. The chain modification modules RM002 (including RM032) and RM033, together with a reductive amination step (RC00006 or RC00036), generate basic and branched-chain amino acids, respectively. The modification module RM030 is used in the biosynthesis of glucosinolates, a class of plant secondary metabolites, for conversion to oxime followed by addition of thio-glucose moiety. Furthermore, the chain extension from 2-oxoadipate to 2-oxosuberate is followed by coenzyme B biosynthesis in methonogenic archaea.

Reactions
N-Acetyl-L-glutamate => N-Acetyl-L-glutamate 5-phosphate. ATP + N-Acetyl-L-glutamate <=> ADP + N-Acetyl-L-glutamate 5-phosphate (R02649, EC 2.7.2.8). Catalysed by acetylglutamate kinase: argB (ACSP97_07905).
N-Acetyl-L-glutamate 5-phosphate => N-Acetyl-L-glutamate 5-semialdehyde. N-Acetyl-L-glutamate 5-semialdehyde + Orthophosphate + NADP+ <=> N-Acetyl-L-glutamate 5-phosphate + NADPH + H+ (R03443, EC 1.2.1.38). Catalysed by N-acetyl-gamma-glutamyl-phosphate reductase: argC (ACSP97_07915).
2-Oxoglutarate => Succinyl-CoA. 2-Oxoglutarate + CoA + NAD+ <=> Succinyl-CoA + CO2 + NADH + H+ (R08549, EC 1.2.1.105). Catalysed by dihydrolipoyl dehydrogenase: lpdA (ACSP97_10855), lpdA (ACSP97_27905).
2-Oxoadipate => Glutaryl-CoA. 2-Oxoadipate + CoA + NAD+ <=> Glutaryl-CoA + CO2 + NADH + H+ (R01933, EC 1.2.1.-). Catalysed by dihydrolipoyl dehydrogenase: lpdA.
Pyruvate => Acetyl-CoA. Pyruvate + CoA + NAD+ <=> Acetyl-CoA + CO2 + NADH + H+ (R00209, EC 1.2.1.104). Catalysed by dihydrolipoyl dehydrogenase: lpdA.
3-Methyl-2-oxobutanoic acid => 2-Methylpropanoyl-CoA. 3-Methyl-2-oxobutanoic acid + CoA + NAD+ <=> 2-Methylpropanoyl-CoA + CO2 + NADH + H+ (R01210, EC 1.2.1.25). Catalysed by 2-oxoisovalerate dehydrogenase E1 component subunit alpha: pdhA (ACSP97_17730), pdhA (ACSP97_17790); dihydrolipoyl dehydrogenase: lpdA.
(S)-3-Methyl-2-oxopentanoic acid => (S)-2-Methylbutanoyl-CoA. (S)-3-Methyl-2-oxopentanoic acid + CoA + NAD+ <=> (S)-2-Methylbutanoyl-CoA + CO2 + NADH + H+ (R03171, EC 1.2.1.25). Catalysed by 2-oxoisovalerate dehydrogenase E1 component subunit alpha: pdhA; dihydrolipoyl dehydrogenase: lpdA.
4-Methyl-2-oxopentanoate => 3-Methylbutanoyl-CoA. 4-Methyl-2-oxopentanoate + CoA + NAD+ <=> 3-Methylbutanoyl-CoA + CO2 + NADH + H+ (R01651, EC 1.2.1.25). Catalysed by 2-oxoisovalerate dehydrogenase E1 component subunit alpha: pdhA; dihydrolipoyl dehydrogenase: lpdA.
